superpathway of fermentation (Chlamydomonas reinhardtii) in Roseibium suaedae
Subsystem of Roseibium_suaedae (AuReMe/HoloInteract), a genome-scale metabolic model of Roseibium suaedae. It holds 3 reactions and 3 genes.

reaction | equation | compartment | EC | gene rule | PMID
ACETATEKIN-RXN: acetate/propionate family kinase | ATP + acetate ⇌ ADP + acetyl phosphate | cytosol | - | BUA94_RS02015 | -
PHOSACETYLTRANS-RXN: bifunctional enoyl-CoA hydratase/phosphate acetyltransferase | phosphate + acetyl-CoA ⇌ acetyl phosphate + CoA | cytosol | - | BUA94_RS02020 | -
ALCOHOL-DEHYDROG-RXN: alcohol dehydrogenase AdhP | ethanol + NAD+ ⇌ acetaldehyde + NADH + H+ | cytosol | - | BUA94_RS01660 | -

Genes: BUA94_RS02015, BUA94_RS01660, BUA94_RS02020